A KEGG organism pathway
Organism: Serratia marcescens subsp. marcescens Db11 (Prokaryotes > Bacteria > Enterobacteria > Serratia) (part 2 of 2)
The steps and any description are KEGG's general ones. This genome's genes are matched to them by orthology.

Further reactions
Succinate semialdehyde <=> Succinate. Succinate semialdehyde + NADP+ + H2O <=> Succinate + NADPH + H+ (R00714, EC 1.2.1.16, 1.2.1.79). Catalysed by succinate-semialdehyde dehydrogenase / glutarate-semialdehyde dehydrogenase: SMDB11_1787, gabD, SMDB11_3352, SMDB11_3544.
(S)-3-Hydroxybutanoyl-CoA <=> Acetoacetyl-CoA. (S)-3-Hydroxybutanoyl-CoA + NADP+ <=> Acetoacetyl-CoA + NADPH + H+ (R01976, EC 1.1.1.157). Catalysed by 3-hydroxybutyryl-CoA dehydrogenase: SMDB11_1080, paaH, SMDB11_4665.
L-Glutamate <=> L-Glutamine. 2 L-Glutamate + NADP+ <=> L-Glutamine + 2-Oxoglutarate + NADPH + H+ (R00114, EC 1.4.1.13). Catalysed by glutamate synthase (NADPH) large chain: gltB; glutamate synthase (NADPH) small chain: gltD.
L-Glutamate <=> 2-Oxoglutarate. L-Glutamate + NAD+ + H2O <=> 2-Oxoglutarate + Ammonia + NADH + H+ (R00243, EC 1.4.1.3). Catalysed by glutamate dehydrogenase (NAD(P)+): SMDB11_1737.
2-Oxoglutarate <=> Succinyl-CoA. 2-Oxoglutarate + CoA + NAD+ <=> Succinyl-CoA + CO2 + NADH + H+ (R08549, EC 1.2.1.105). Catalysed by 2-oxoglutarate dehydrogenase E1 component: sucA (SMDB11_0510); dihydrolipoyl dehydrogenase: lpdA, SMDB11_3999; 2-oxoglutarate dehydrogenase E2 component (dihydrolipoamide succinyltransferase): sucB (SMDB11_0511).
4-Aminobutanoate <=> Succinate semialdehyde. 4-Aminobutanoate + 2-Oxoglutarate <=> Succinate semialdehyde + L-Glutamate (R01648, EC 2.6.1.19). Catalysed by 4-aminobutyrate aminotransferase: puuE (SMDB11_3545).
L-Glutamate <=> L-Glutamyl-tRNA(Glu). tRNA(Glu) + L-Glutamate + ATP <=> L-Glutamyl-tRNA(Glu) + Diphosphate + AMP (R05578, EC 6.1.1.17). Catalysed by glutamyl-tRNA synthetase: gltX (SMDB11_2822).
L-Glutamyl-tRNA(Glu) <=> (S)-4-Amino-5-oxopentanoate. L-Glutamyl-tRNA(Glu) + NADPH + H+ <=> (S)-4-Amino-5-oxopentanoate + tRNA(Glu) + NADP+ (R04109, EC 1.2.1.70). Catalysed by glutamyl-tRNA reductase: hemA (SMDB11_1265).
(S)-4-Amino-5-oxopentanoate <=> 5-Aminolevulinate. 5-Aminolevulinate <=> (S)-4-Amino-5-oxopentanoate (R02272, EC 5.4.3.8). Catalysed by glutamate-1-semialdehyde 2,1-aminomutase: hemL (SMDB11_0097).
5-Aminolevulinate <=> Porphobilinogen. 2 5-Aminolevulinate <=> Porphobilinogen + 2 H2O (R00036, EC 4.2.1.24). Catalysed by porphobilinogen synthase: hemB (SMDB11_4352).
Porphobilinogen <=> Hydroxymethylbilane. 4 Porphobilinogen + H2O <=> Hydroxymethylbilane + 4 Ammonia (R00084, EC 2.5.1.61). Catalysed by hydroxymethylbilane synthase: hemC (SMDB11_4282).
Hydroxymethylbilane <=> Uroporphyrinogen III. Hydroxymethylbilane <=> Uroporphyrinogen III + H2O (R03165, EC 4.2.1.75). Catalysed by uroporphyrinogen-III synthase: hemD (SMDB11_4281).
Uroporphyrinogen III <=> Precorrin 2. 2 S-Adenosyl-L-methionine + Uroporphyrinogen III <=> 2 S-Adenosyl-L-homocysteine + Precorrin 2 (R03194, EC 2.1.1.107). Catalysed by uroporphyrin-III C-methyltransferase / precorrin-2 dehydrogenase / sirohydrochlorin ferrochelatase: cysG (SMDB11_0127), SMDB11_3844; uroporphyrin-III C-methyltransferase: hemX (SMDB11_4280).
Precorrin 2 <=> Sirohydrochlorin. Precorrin 2 + NAD+ <=> Sirohydrochlorin + NADH + H+ (R03947, EC 1.3.1.76). Catalysed by uroporphyrin-III C-methyltransferase / precorrin-2 dehydrogenase / sirohydrochlorin ferrochelatase: cysG, SMDB11_3844.
Isocitrate <=> Glyoxylate. Isocitrate <=> Succinate + Glyoxylate (R00479, EC 4.1.3.1). Catalysed by isocitrate/methylisocitrate lyase: aceA.
3-Phospho-D-glycerate <=> 3-Phosphonooxypyruvate. 3-Phospho-D-glycerate + NAD+ <=> 3-Phosphonooxypyruvate + NADH + H+ (R01513, EC 1.1.1.95). Catalysed by D-3-phosphoglycerate dehydrogenase / 2-oxoglutarate reductase: serA (SMDB11_3320).
Glycerone phosphate <=> Methylglyoxal. Glycerone phosphate <=> Methylglyoxal + Orthophosphate (R01016, EC 4.2.3.3). Catalysed by methylglyoxal synthase: mgsA (SMDB11_1043).
D-Ribose 5-phosphate <=> 5-Phospho-alpha-D-ribose 1-diphosphate. ATP + D-Ribose 5-phosphate <=> AMP + 5-Phospho-alpha-D-ribose 1-diphosphate (R01049, EC 2.7.6.1). Catalysed by ribose-phosphate pyrophosphokinase: prsA (SMDB11_1262).
L-Lysine <=> N6-Hydroxy-L-lysine. L-Lysine + Oxygen + NADPH + H+ <=> N6-Hydroxy-L-lysine + NADP+ + H2O (R00448, EC 1.14.13.59). Catalysed by lysine N6-hydroxylase: SMDB11_3458, iucD (SMDB11_4148).
L-Serine <=> O-Acetyl-L-serine. L-Serine + Acetyl-CoA <=> O-Acetyl-L-serine + CoA (R00586, EC 2.3.1.30). Catalysed by serine O-acetyltransferase: SMDB11_1276, cysE (SMDB11_4039).
Hydrogen sulfide + O-Acetyl-L-serine <=> Acetate + L-Cysteine. O-Acetyl-L-serine + Hydrogen sulfide <=> L-Cysteine + Acetate (R00897, EC 2.5.1.47). Catalysed by cysteine synthase: SMDB11_0352, cysK (SMDB11_2843).
L-Serine <=> 5,10-Methylenetetrahydromethanopterin. L-Serine + 5,6,7,8-Tetrahydromethanopterin <=> 5,10-Methylenetetrahydromethanopterin + Glycine + H2O (R09099, EC 2.1.2.1). Catalysed by glycine hydroxymethyltransferase: glyA.
2-Phospho-D-glycerate <=> 3-Phospho-D-glycerate (R01518, EC 5.4.2.11, 5.4.2.12). Catalysed by 2,3-bisphosphoglycerate-dependent phosphoglycerate mutase: gpmA (SMDB11_0535); 2,3-bisphosphoglycerate-independent phosphoglycerate mutase: SMDB11_4044; 2,3-bisphosphoglycerate-dependent phosphoglycerate mutase: gpmB (SMDB11_4758).
alpha-D-Glucose 6-phosphate <=> beta-D-Fructose 6-phosphate (R02740, EC 5.3.1.9). Catalysed by glucose-6-phosphate isomerase: pgi.
4-Maleylacetoacetate <=> 4-Fumarylacetoacetate (R03181, EC 5.2.1.2). Catalysed by maleylacetoacetate isomerase: mhbI (SMDB11_2640).
2,5-Dihydroxybenzoate <=> Maleylpyruvate. 2,5-Dihydroxybenzoate + Oxygen <=> Maleylpyruvate (R02656, EC 1.13.11.4). Catalysed by gentisate 1,2-dioxygenase: mhbD (SMDB11_2642).
3-Fumarylpyruvate <=> Fumarate + Pyruvate. 3-Fumarylpyruvate + H2O <=> Fumarate + Pyruvate (R01085, EC 3.7.1.20). Catalysed by fumarylpyruvate hydrolase: mhbH (SMDB11_2641).
4-Hydroxybenzoate <=> Phenol. 4-Hydroxybenzoate <=> Phenol + CO2 (R01238, EC 4.1.1.61). Catalysed by flavin prenyltransferase: ubiX (SMDB11_2727).
Formate <=> CO2. Formate + NAD+ <=> H+ + CO2 + NADH (R00519, EC 1.17.1.9). Catalysed by formate dehydrogenase iron-sulfur subunit: fdoH (SMDB11_4192); formate dehydrogenase subunit gamma: fdoI (SMDB11_4193).
3-Hydroxybenzoate <=> 2,5-Dihydroxybenzoate. 3-Hydroxybenzoate + Oxygen + NADH + H+ <=> 2,5-Dihydroxybenzoate + NAD+ + H2O (R02589, EC 1.14.13.24). Catalysed by 3-hydroxybenzoate 6-monooxygenase: mhbM (SMDB11_2639).
S-(Hydroxymethyl)glutathione <=> S-Formylglutathione. S-(Hydroxymethyl)glutathione + NAD+ <=> S-Formylglutathione + NADH + H+ (R06983, EC 1.1.1.284). Catalysed by S-(hydroxymethyl)glutathione dehydrogenase / alcohol dehydrogenase: SMDB11_0823.
S-Formylglutathione <=> Formate. S-Formylglutathione + H2O <=> Formate + Glutathione (R00527, EC 3.1.2.12). Catalysed by S-formylglutathione hydrolase: SMDB11_0822.
D-Gluconic acid <=> 6-Phospho-D-gluconate. ATP + D-Gluconic acid <=> ADP + 6-Phospho-D-gluconate (R01737, EC 2.7.1.12). Catalysed by gluconokinase: gntK (SMDB11_3747), idnK (SMDB11_3894).
D-Gluconic acid <=> 2-Keto-D-gluconic acid. D-Gluconic acid + NADP+ <=> 2-Keto-D-gluconic acid + NADPH + H+ (R01739, EC 1.1.1.215). Catalysed by glyoxylate/hydroxypyruvate/2-ketogluconate reductase: tkrA.
D-Gluconic acid <=> 2-Keto-D-gluconic acid. D-Gluconic acid + FAD <=> 2-Keto-D-gluconic acid + FADH2 (R01741, EC 1.1.99.3). Catalysed by gluconate 2-dehydrogenase alpha chain: SMDB11_1298, SMDB11_1408; gluconate 2-dehydrogenase gamma chain: SMDB11_1299, SMDB11_1407.
L-Aspartate 4-semialdehyde <=> (2S,4S)-4-Hydroxy-2,3,4,5-tetrahydrodipicolinate. L-Aspartate 4-semialdehyde + Pyruvate <=> (2S,4S)-4-Hydroxy-2,3,4,5-tetrahydrodipicolinate + H2O (R10147, EC 4.3.3.7). Catalysed by 4-hydroxy-tetrahydrodipicolinate synthase: SMDB11_1496, dapA (SMDB11_2904).
L-2,4-Diaminobutanoate <=> 1,3-Diaminopropane. L-2,4-Diaminobutanoate <=> 1,3-Diaminopropane + CO2 (R07650, EC 4.1.1.86). Catalysed by L-2,4-diaminobutyrate decarboxylase: ddc (SMDB11_1682).
2-Oxohept-3-enedioate <=> 2,4-Dihydroxyhept-2-enedioate. 2-Oxohept-3-enedioate + H2O <=> 2,4-Dihydroxyhept-2-enedioate (R04132, EC 4.2.1.-). Catalysed by 2-oxo-hept-3-ene-1,7-dioate hydratase: hpcG (SMDB11_4706).
3-Hydroxypimeloyl-CoA <=> 3-Oxopimeloyl-CoA. 3-Hydroxypimeloyl-CoA + NAD+ <=> 3-Oxopimeloyl-CoA + NADH + H+ (R05305, EC 1.1.1.35). Catalysed by 3-hydroxyacyl-CoA dehydrogenase / enoyl-CoA hydratase / 3-hydroxybutyryl-CoA epimerase: fadJ; 3-hydroxyacyl-CoA dehydrogenase / enoyl-CoA hydratase / 3-hydroxybutyryl-CoA epimerase / enoyl-CoA isomerase: fadB.
3-Oxopimeloyl-CoA <=> Glutaryl-CoA. 3-Oxopimeloyl-CoA + CoA <=> Glutaryl-CoA + Acetyl-CoA (R05586, EC 2.3.1.16). Catalysed by acetyl-CoA acyltransferase: fadI, fadA.
Ammonia <=> L-Glutamine. ATP + L-Glutamate + Ammonia <=> ADP + Orthophosphate + L-Glutamine (R00253, EC 6.3.1.2). Catalysed by glutamine synthetase: glnA (SMDB11_4092).
3'-Phosphoadenylyl sulfate <=> Adenylyl sulfate. 3'-Phosphoadenylyl sulfate + H2O <=> Adenylyl sulfate + Orthophosphate (R00508, EC 3.1.3.7). Catalysed by 3'(2'), 5'-bisphosphate nucleotidase: cysQ (SMDB11_4506).
O-Succinyl-L-homoserine + Hydrogen sulfide <=> L-Homocysteine + Succinate (R01288, EC 2.5.1.48). Catalysed by cystathionine gamma-synthase: metB (SMDB11_4010).
Hydrogen sulfide <=> Polysulfide. n Hydrogen sulfide + n Quinone <=> Polysulfide + n Hydroquinone (R10152, EC 1.8.5.4). Catalysed by sulfide:quinone oxidoreductase: SMDB11_0113.
Thiosulfate <=> Sulfite. Thiosulfate + Cyanide ion <=> Sulfite + Thiocyanate (R01931, EC 2.8.1.1). Catalysed by thiosulfate/3-mercaptopyruvate sulfurtransferase: SMDB11_0693; thiosulfate sulfurtransferase: glpE (SMDB11_3883).
Thiosulfate <=> Tetrathionate. Tetrathionate + 2 e- <=> 2 Thiosulfate (R10150). Catalysed by tetrathionate reductase subunit A: ttrA (SMDB11_2645); tetrathionate reductase subunit B: ttrB (SMDB11_2647); tetrathionate reductase subunit C: ttrC (SMDB11_2646).
D-Glucose 1-phosphate <=> UDP-glucose. UTP + D-Glucose 1-phosphate <=> Diphosphate + UDP-glucose (R00289, EC 2.7.7.9). Catalysed by UTP--glucose-1-phosphate uridylyltransferase: SMDB11_0848, SMDB11_0849, galU (SMDB11_1978).
UDP-glucose <=> UDP-glucuronate. UDP-glucose + H2O + 2 NAD+ <=> UDP-glucuronate + 2 NADH + 2 H+ (R00286, EC 1.1.1.22). Catalysed by UDPglucose 6-dehydrogenase: ugd (SMDB11_1977).
O-Phospho-L-serine <=> L-Serine. O-Phospho-L-serine + H2O <=> L-Serine + Orthophosphate (R00582, EC 3.1.3.3). Catalysed by phosphoserine phosphatase: serB (SMDB11_4745).
(R)-Lactate <=> Pyruvate. (R)-Lactate + NAD+ <=> Pyruvate + NADH + H+ (R00704, EC 1.1.1.28). Catalysed by D-lactate dehydrogenase (quinone): dld (SMDB11_0622); D-lactate dehydrogenase: ldhA (SMDB11_1852).
Ethanol <=> Acetaldehyde. Ethanol + NADP+ <=> Acetaldehyde + NADPH + H+ (R00746, EC 1.1.1.2). Catalysed by alcohol dehydrogenase (NADP+): SMDB11_3695.
Ethanol <=> Acetaldehyde. Ethanol + NAD+ <=> Acetaldehyde + NADH + H+ (R00754, EC 1.1.1.1). Catalysed by S-(hydroxymethyl)glutathione dehydrogenase / alcohol dehydrogenase: SMDB11_0823; acetaldehyde dehydrogenase / alcohol dehydrogenase: adhE; alcohol dehydrogenase, propanol-preferring: adhP (SMDB11_1664); alcohol / (R,R)-butanediol / aldehyde dehydrogenase: adh.
D-Fructose 1-phosphate <=> Glycerone phosphate. D-Fructose 1-phosphate <=> Glycerone phosphate + D-Glyceraldehyde (R02568, EC 4.1.2.13). Catalysed by fructose-bisphosphate aldolase, class II: fbaA; fructose-bisphosphate aldolase, class I: fbaB.
D-Glucose 1-phosphate <=> alpha-D-Glucose. D-Glucose 1-phosphate + H2O <=> alpha-D-Glucose + Orthophosphate (R00947, EC 3.1.3.10). Catalysed by glucose-1-phosphatase: agp (SMDB11_2453); glucose-1-phosphatase: SMDB11_4090.
alpha-D-Glucose <=> beta-D-Glucose (R01602, EC 5.1.3.3). Catalysed by aldose 1-epimerase: galM (SMDB11_0537).
D-Glucono-1,5-lactone <=> D-Gluconic acid. D-Glucono-1,5-lactone + H2O <=> D-Gluconic acid (R01519, EC 3.1.1.17). Catalysed by gluconolactonase: SMDB11_3330.
beta-D-Glucose <=> beta-D-Glucose 6-phosphate. ATP + beta-D-Glucose <=> ADP + beta-D-Glucose 6-phosphate (R01600, EC 2.7.1.2). Catalysed by glucokinase: glk (SMDB11_2810).
alpha-D-Glucose <=> alpha-D-Glucose 6-phosphate. ATP + alpha-D-Glucose <=> ADP + alpha-D-Glucose 6-phosphate (R01786, EC 2.7.1.2). Catalysed by glucokinase: glk.
D-Glucose 1-phosphate <=> alpha-D-Glucose 6-phosphate (R00959, EC 5.4.2.2). Catalysed by phosphoglucomutase: pgm (SMDB11_0484).
Butanal <=> Butanoyl-CoA. Butanal + CoA + NAD+ <=> Butanoyl-CoA + NADH + H+ (R01172, EC 1.2.1.10). Catalysed by acetaldehyde dehydrogenase / alcohol dehydrogenase: adhE.
Butanoyl-CoA <=> Crotonoyl-CoA. Butanoyl-CoA + NAD+ <=> Crotonoyl-CoA + NADH + H+ (R01171, EC 1.3.1.44). Catalysed by enoyl-[acyl-carrier protein] reductase / trans-2-enoyl-CoA reductase (NAD+): SMDB11_1222.
myo-Inositol <=> 2,4,6/3,5-Pentahydroxycyclohexanone. myo-Inositol + NAD+ <=> 2,4,6/3,5-Pentahydroxycyclohexanone + NADH + H+ (R01183, EC 1.1.1.18). Catalysed by myo-inositol 2-dehydrogenase / D-chiro-inositol 1-dehydrogenase: iolG (SMDB11_3902).
2,4,6/3,5-Pentahydroxycyclohexanone <=> 3D-3,5/4-Trihydroxycyclohexane-1,2-dione. 2,4,6/3,5-Pentahydroxycyclohexanone <=> 3D-3,5/4-Trihydroxycyclohexane-1,2-dione + H2O (R02782, EC 4.2.1.44). Catalysed by inosose dehydratase: SMDB11_1326, iolE (SMDB11_3900).
3D-3,5/4-Trihydroxycyclohexane-1,2-dione <=> 5-Deoxy-D-glucuronate. 3D-3,5/4-Trihydroxycyclohexane-1,2-dione + H2O <=> 5-Deoxy-D-glucuronate (R08603, EC 3.7.1.22). Catalysed by 3D-(3,5/4)-trihydroxycyclohexane-1,2-dione acylhydrolase (decyclizing): iolD (SMDB11_3903).
5-Deoxy-D-glucuronate <=> 2-Deoxy-5-keto-D-gluconic acid (R08503, EC 5.3.1.30). Catalysed by 5-deoxy-glucuronate isomerase: iolB (SMDB11_3906).
2-Deoxy-5-keto-D-gluconic acid <=> 2-Deoxy-5-keto-D-gluconic acid 6-phosphate. 2-Deoxy-5-keto-D-gluconic acid + ATP <=> 2-Deoxy-5-keto-D-gluconic acid 6-phosphate + ADP (R05661, EC 2.7.1.92). Catalysed by 5-dehydro-2-deoxygluconokinase: iolC (SMDB11_3904).
Benzoyl phosphate <=> Benzoate. Benzoyl phosphate + H2O <=> Benzoate + Orthophosphate (R01421, EC 3.6.1.7). Catalysed by acylphosphatase: SMDB11_1048.
D-Glucuronate <=> D-Fructuronate (R01482, EC 5.3.1.12). Catalysed by glucuronate isomerase: uxaC.
Pyridoxamine <=> Pyridoxal. Pyridoxamine + H2O + Oxygen <=> Pyridoxal + Ammonia + Hydrogen peroxide (R01710, EC 1.4.3.5). Catalysed by pyridoxamine 5'-phosphate oxidase: pdxH (SMDB11_1492).
Pyridoxine <=> Pyridoxal. Pyridoxine + Oxygen <=> Pyridoxal + Hydrogen peroxide (R01711, EC 1.4.3.5). Catalysed by pyridoxamine 5'-phosphate oxidase: pdxH.
L-Homoserine <=> O-Phospho-L-homoserine. ATP + L-Homoserine <=> ADP + O-Phospho-L-homoserine (R01771, EC 2.7.1.39). Catalysed by homoserine kinase: thrB (SMDB11_0002).
O-Phospho-L-homoserine <=> L-Threonine. O-Phospho-L-homoserine + H2O <=> L-Threonine + Orthophosphate (R01466, EC 4.2.3.1). Catalysed by threonine synthase: thrC (SMDB11_0003).
L-Threonine <=> Glycine. L-Threonine <=> Glycine + Acetaldehyde (R00751, EC 4.1.2.48). Catalysed by threonine aldolase: ltaE (SMDB11_0957).
L-Homoserine <=> L-Aspartate 4-semialdehyde. L-Homoserine + NAD+ <=> L-Aspartate 4-semialdehyde + NADH + H+ (R01773, EC 1.1.1.3). Catalysed by bifunctional aspartokinase / homoserine dehydrogenase 1: thrA; bifunctional aspartokinase / homoserine dehydrogenase 2: metL.
L-Homoserine <=> L-Aspartate 4-semialdehyde. L-Homoserine + NADP+ <=> L-Aspartate 4-semialdehyde + NADPH + H+ (R01775, EC 1.1.1.3). Catalysed by bifunctional aspartokinase / homoserine dehydrogenase 1: thrA; bifunctional aspartokinase / homoserine dehydrogenase 2: metL.
L-Homoserine <=> O-Succinyl-L-homoserine. Succinyl-CoA + L-Homoserine <=> CoA + O-Succinyl-L-homoserine (R01777, EC 2.3.1.46). Catalysed by homoserine O-succinyltransferase/O-acetyltransferase: metA (SMDB11_3754).
2,4-Diketo-3-deoxy-L-fuconate <=> (S)-Lactate. 2,4-Diketo-3-deoxy-L-fuconate + H2O <=> (S)-Lactate + Pyruvate (R10691, EC 3.7.1.26). Catalysed by 2,4-didehydro-3-deoxy-L-rhamnonate hydrolase: SMDB11_4715.
D-Mannonate <=> D-Fructuronate. D-Mannonate + NAD+ <=> D-Fructuronate + NADH + H+ (R02454, EC 1.1.1.57). Catalysed by fructuronate reductase: uxuB (SMDB11_2569), SMDB11_2959.
Trimethylamine N-oxide <=> Trimethylamine. Trimethylamine + 2 Ferricytochrome c + H2O <=> Trimethylamine N-oxide + 2 Ferrocytochrome c + 2 H+ (R02560, EC 1.7.2.3). Catalysed by trimethylamine-N-oxide reductase (cytochrome c): bisC (SMDB11_2563).
epsilon-Caprolactone <=> 6-Hydroxyhexanoic acid. epsilon-Caprolactone + H2O <=> 6-Hydroxyhexanoic acid (R03751, EC 3.1.1.17). Catalysed by gluconolactonase: SMDB11_3330.
4-Hydroxyphenylacetate <=> 3,4-Dihydroxyphenylacetate. 4-Hydroxyphenylacetate + Oxygen + NADH + H+ <=> 3,4-Dihydroxyphenylacetate + NAD+ + H2O (R02698, EC 1.14.14.9). Catalysed by 4-hydroxyphenylacetate 3-monooxygenase: hpaB (SMDB11_4710); flavin reductase (NADH): hpaC (SMDB11_4711).
N-Succinyl-LL-2,6-diaminoheptanedioate <=> LL-2,6-Diaminoheptanedioate. N-Succinyl-LL-2,6-diaminoheptanedioate + H2O <=> Succinate + LL-2,6-Diaminoheptanedioate (R02734, EC 3.5.1.18). Catalysed by succinyl-diaminopimelate desuccinylase: dapE (SMDB11_2897).
LL-2,6-Diaminoheptanedioate <=> meso-2,6-Diaminoheptanedioate (R02735, EC 5.1.1.7). Catalysed by diaminopimelate epimerase: SMDB11_0657, dapF (SMDB11_4286).
meso-2,6-Diaminoheptanedioate <=> L-Lysine. meso-2,6-Diaminoheptanedioate <=> L-Lysine + CO2 (R00451, EC 4.1.1.20). Catalysed by diaminopimelate decarboxylase: lysA (SMDB11_3230).
D-Fructose <=> D-Fructose 1-phosphate. Protein N(pi)-phospho-L-histidine + D-Fructose <=> Protein histidine + D-Fructose 1-phosphate (R03232, EC 2.7.1.202). Catalysed by fructose PTS system EIIBC or EIIC component: fruA (SMDB11_2558).
2-Carboxy-2,5-dihydro-5-oxofuran-2-acetate <=> 2-Oxo-2,3-dihydrofuran-5-acetate. 2-Carboxy-2,5-dihydro-5-oxofuran-2-acetate <=> 2-Oxo-2,3-dihydrofuran-5-acetate + CO2 (R03470, EC 4.1.1.44). Catalysed by 4-carboxymuconolactone decarboxylase: SMDB11_0728.
D-Allose <=> D-Allose 6-phosphate. ATP + D-Allose <=> ADP + D-Allose 6-phosphate (R03576, EC 2.7.1.55). Catalysed by allose kinase: SMDB11_3291.
D-Allose 6-phosphate <=> D-Allulose 6-phosphate (R09030, EC 5.3.1.6). Catalysed by ribose 5-phosphate isomerase B: rpiB.
D-Allulose 6-phosphate <=> D-Fructose 6-phosphate (R09031, EC 5.1.3.-). Catalysed by D-allulose-6-phosphate 3-epimerase: SMDB11_3292.
7-Methyl-3-oxo-6-octenoyl-CoA <=> 5-Methylhex-4-enoyl-CoA + Acetyl-CoA. 7-Methyl-3-oxo-6-octenoyl-CoA + CoA <=> 5-Methylhex-4-enoyl-CoA + Acetyl-CoA (R08091, EC 2.3.1.16). Catalysed by acetyl-CoA acyltransferase: fadI, fadA.
(2E)-5-Methylhexa-2,4-dienoyl-CoA <=> 3-Hydroxy-5-methylhex-4-enoyl-CoA. (2E)-5-Methylhexa-2,4-dienoyl-CoA + H2O <=> 3-Hydroxy-5-methylhex-4-enoyl-CoA (R08093, EC 4.2.1.17). Catalysed by enoyl-CoA hydratase: paaF; 3-hydroxyacyl-CoA dehydrogenase / enoyl-CoA hydratase / 3-hydroxybutyryl-CoA epimerase: fadJ; 3-hydroxyacyl-CoA dehydrogenase / enoyl-CoA hydratase / 3-hydroxybutyryl-CoA epimerase / enoyl-CoA isomerase: fadB.
3-Hydroxy-5-methylhex-4-enoyl-CoA <=> 5-Methyl-3-oxo-4-hexenoyl-CoA. 3-Hydroxy-5-methylhex-4-enoyl-CoA + NAD+ <=> 5-Methyl-3-oxo-4-hexenoyl-CoA + NADH + H+ (R08094, EC 1.1.1.35). Catalysed by 3-hydroxyacyl-CoA dehydrogenase / enoyl-CoA hydratase / 3-hydroxybutyryl-CoA epimerase: fadJ; 3-hydroxyacyl-CoA dehydrogenase / enoyl-CoA hydratase / 3-hydroxybutyryl-CoA epimerase / enoyl-CoA isomerase: fadB.
5-Methyl-3-oxo-4-hexenoyl-CoA <=> 3-Methylcrotonyl-CoA. 5-Methyl-3-oxo-4-hexenoyl-CoA + CoA <=> 3-Methylcrotonyl-CoA + Acetyl-CoA (R08095, EC 2.3.1.16). Catalysed by acetyl-CoA acyltransferase: fadI, fadA.
2-Aminoethylphosphonate <=> Phosphonoacetaldehyde. 2-Aminoethylphosphonate + Pyruvate <=> Phosphonoacetaldehyde + L-Alanine (R04152, EC 2.6.1.37). Catalysed by 2-aminoethylphosphonate-pyruvate transaminase: phnW (SMDB11_1393).
O-Phospho-L-serine <=> 3-Phosphonooxypyruvate. O-Phospho-L-serine + 2-Oxoglutarate <=> 3-Phosphonooxypyruvate + L-Glutamate (R04173, EC 2.6.1.52). Catalysed by phosphoserine aminotransferase: serC (SMDB11_0989).
2,3,4,5-Tetrahydrodipicolinate <=> (2S,4S)-4-Hydroxy-2,3,4,5-tetrahydrodipicolinate. 2,3,4,5-Tetrahydrodipicolinate + NAD+ + H2O <=> (2S,4S)-4-Hydroxy-2,3,4,5-tetrahydrodipicolinate + NADH + H+ (R04198, EC 1.17.1.8). Catalysed by 4-hydroxy-tetrahydrodipicolinate reductase: dapB (SMDB11_0024).
2,3,4,5-Tetrahydrodipicolinate <=> (2S,4S)-4-Hydroxy-2,3,4,5-tetrahydrodipicolinate. 2,3,4,5-Tetrahydrodipicolinate + NADP+ + H2O <=> (2S,4S)-4-Hydroxy-2,3,4,5-tetrahydrodipicolinate + NADPH + H+ (R04199, EC 1.17.1.8). Catalysed by 4-hydroxy-tetrahydrodipicolinate reductase: dapB.
Protoanemonin <=> cis-Acetylacrylate. Protoanemonin + H2O <=> cis-Acetylacrylate (R05510, EC 3.1.1.45). Catalysed by carboxymethylenebutenolidase: SMDB11_4340.
2,3,4,5-Tetrahydrodipicolinate <=> N-Succinyl-2-L-amino-6-oxoheptanedioate. Succinyl-CoA + 2,3,4,5-Tetrahydrodipicolinate + H2O <=> CoA + N-Succinyl-2-L-amino-6-oxoheptanedioate (R04365, EC 2.3.1.117). Catalysed by 2,3,4,5-tetrahydropyridine-2,6-dicarboxylate N-succinyltransferase: dapD (SMDB11_3181).
N-Succinyl-LL-2,6-diaminoheptanedioate <=> N-Succinyl-2-L-amino-6-oxoheptanedioate. N-Succinyl-LL-2,6-diaminoheptanedioate + 2-Oxoglutarate <=> N-Succinyl-2-L-amino-6-oxoheptanedioate + L-Glutamate (R04475, EC 2.6.1.17). Catalysed by acetylornithine/N-succinyldiaminopimelate aminotransferase: argD (SMDB11_3830).
cis-4-Carboxymethylenebut-2-en-4-olide <=> 2-Maleylacetate. cis-4-Carboxymethylenebut-2-en-4-olide + H2O <=> 2-Maleylacetate (R03893, EC 3.1.1.45). Catalysed by carboxymethylenebutenolidase: SMDB11_4340.
Chloroacetaldehyde <=> Chloroacetic acid. Chloroacetaldehyde + NAD+ + H2O <=> Chloroacetic acid + NADH + H+ (R05286, EC 1.2.1.3). Catalysed by aldehyde dehydrogenase (NAD+): SMDB11_1578.
trans-3-Chloro-2-propene-1-ol <=> trans-3-Chloroallyl aldehyde. trans-3-Chloro-2-propene-1-ol + NAD+ <=> trans-3-Chloroallyl aldehyde + NADH + H+ (R05233, EC 1.1.1.1). Catalysed by S-(hydroxymethyl)glutathione dehydrogenase / alcohol dehydrogenase: SMDB11_0823; acetaldehyde dehydrogenase / alcohol dehydrogenase: adhE; alcohol dehydrogenase, propanol-preferring: adhP.
trans-3-Chloroallyl aldehyde <=> trans-3-Chloroacrylic acid. trans-3-Chloroallyl aldehyde + H2O <=> trans-3-Chloroacrylic acid + 2 H+ (R05237, EC 1.2.1.3). Catalysed by aldehyde dehydrogenase (NAD+): SMDB11_1578.
cis-3-Chloro-2-propene-1-ol <=> cis-3-Chloroallyl aldehyde. cis-3-Chloro-2-propene-1-ol + NAD+ <=> cis-3-Chloroallyl aldehyde + NADH + H+ (R05234, EC 1.1.1.1). Catalysed by S-(hydroxymethyl)glutathione dehydrogenase / alcohol dehydrogenase: SMDB11_0823; acetaldehyde dehydrogenase / alcohol dehydrogenase: adhE; alcohol dehydrogenase, propanol-preferring: adhP.
cis-3-Chloroallyl aldehyde <=> cis-3-Chloroacrylic acid. cis-3-Chloroallyl aldehyde + H2O <=> cis-3-Chloroacrylic acid + 2 H+ (R05238, EC 1.2.1.3). Catalysed by aldehyde dehydrogenase (NAD+): SMDB11_1578.
Phenylacetaldehyde <=> Phenylacetic acid. Phenylacetaldehyde + NAD+ + H2O <=> Phenylacetic acid + NADH + H+ (R02536, EC 1.2.1.39). Catalysed by phenylacetaldehyde dehydrogenase: feaB (SMDB11_0242).
Benzoylacetyl-CoA <=> Benzoyl-CoA. Benzoylacetyl-CoA + CoA <=> Benzoyl-CoA + Acetyl-CoA (R05506, EC 2.3.1.16). Catalysed by acetyl-CoA acyltransferase: fadI, fadA.
Phenylpropanoate <=> cis-3-(Carboxy-ethyl)-3,5-cyclo-hexadiene-1,2-diol. Phenylpropanoate + Oxygen + NADH + H+ <=> cis-3-(Carboxy-ethyl)-3,5-cyclo-hexadiene-1,2-diol + NAD+ (R06782, EC 1.14.12.19). Catalysed by 3-phenylpropionate/trans-cinnamate dioxygenase ferredoxin reductase component: SMDB11_3370.
cis-2-Chloro-4-carboxymethylenebut-2-en-1,4-olide <=> 2-Chloromaleylacetate. cis-2-Chloro-4-carboxymethylenebut-2-en-1,4-olide + H2O <=> 2-Chloromaleylacetate (R05511, EC 3.1.1.45). Catalysed by carboxymethylenebutenolidase: SMDB11_4340.
trans-4-Carboxymethylenebut-2-en-4-olide <=> 2-Maleylacetate. trans-4-Carboxymethylenebut-2-en-4-olide + H2O <=> 2-Maleylacetate (R06838, EC 3.1.1.45). Catalysed by carboxymethylenebutenolidase: SMDB11_4340.
Urea-1-carboxylate <=> CO2. Urea-1-carboxylate + H2O <=> 2 CO2 + 2 Ammonia (R00005, EC 3.5.1.54). Catalysed by allophanate hydrolase: SMDB11_0676.
D-Mannonate <=> 2-Dehydro-3-deoxy-D-gluconate. D-Mannonate <=> 2-Dehydro-3-deoxy-D-gluconate + H2O (R05606, EC 4.2.1.8). Catalysed by mannonate dehydratase: uxuA (SMDB11_2568); mannonate dehydratase: rspA (SMDB11_2956).
N-Cyclohexylformamide <=> Cyclohexyl isocyanide. N-Cyclohexylformamide <=> Cyclohexyl isocyanide + H2O (R05771, EC 4.2.1.103). Catalysed by cyclohexyl-isocyanide hydratase: SMDB11_0595.
2,5-Dichloro-carboxymethylenebut-2-en-4-olide <=> 2,5-Dichloro-4-oxohex-2-enedioate. 2,5-Dichloro-carboxymethylenebut-2-en-4-olide + H2O <=> 2,5-Dichloro-4-oxohex-2-enedioate (R06835, EC 3.1.1.45). Catalysed by carboxymethylenebutenolidase: SMDB11_4340.
1-Hydroxymethylnaphthalene <=> 1-Naphthaldehyde. 1-Hydroxymethylnaphthalene + NAD+ <=> 1-Naphthaldehyde + NADH + H+ (R06917, EC 1.1.1.1). Catalysed by S-(hydroxymethyl)glutathione dehydrogenase / alcohol dehydrogenase: SMDB11_0823; acetaldehyde dehydrogenase / alcohol dehydrogenase: adhE; alcohol dehydrogenase, propanol-preferring: adhP.
(2-Naphthyl)methanol <=> 2-Naphthaldehyde. (2-Naphthyl)methanol + NAD+ <=> 2-Naphthaldehyde + NADH + H+ (R06927, EC 1.1.1.1). Catalysed by S-(hydroxymethyl)glutathione dehydrogenase / alcohol dehydrogenase: SMDB11_0823; acetaldehyde dehydrogenase / alcohol dehydrogenase: adhE; alcohol dehydrogenase, propanol-preferring: adhP.
Trinitrotoluene <=> 4-Hydroxylamino-2,6-dinitrotoluene. Trinitrotoluene + 2 NADPH + 2 H+ <=> 4-Hydroxylamino-2,6-dinitrotoluene + 2 NADP+ + H2O (R08014, EC 1.-.-.-). Catalysed by N-ethylmaleimide reductase: nemA (SMDB11_1476), SMDB11_4228.
Trinitrotoluene <=> 4-Hydroxylamino-2,6-dinitrotoluene. Trinitrotoluene + 2 NADH + 2 H+ <=> 4-Hydroxylamino-2,6-dinitrotoluene + 2 NAD+ + H2O (R08017, EC 1.-.-.-). Catalysed by N-ethylmaleimide reductase: nemA, SMDB11_4228.
Trinitrotoluene <=> 2-Hydroxylamino-4,6-dinitrotoluene. Trinitrotoluene + 2 NADH + 2 H+ <=> 2-Hydroxylamino-4,6-dinitrotoluene + 2 NAD+ + H2O (R08042, EC 1.-.-.-). Catalysed by N-ethylmaleimide reductase: nemA, SMDB11_4228.
5-Fluoromuconolactone <=> 2-Maleylacetate. 5-Fluoromuconolactone + H2O <=> 2-Maleylacetate + Hydrofluoric acid (R08120, EC 3.1.1.45). Catalysed by carboxymethylenebutenolidase: SMDB11_4340.
4-Fluoromuconolactone <=> 2-Maleylacetate. 4-Fluoromuconolactone + H2O <=> 2-Maleylacetate + Hydrofluoric acid (R08121, EC 3.1.1.45). Catalysed by carboxymethylenebutenolidase: SMDB11_4340.
L-Fucose <=> L-Fucono-1,5-lactone. L-Fucose + NAD+ <=> L-Fucono-1,5-lactone + NADH + H+ (R08926, EC 1.1.1.122). Catalysed by D-threo-aldose 1-dehydrogenase: SMDB11_3929.
L-Fucono-1,5-lactone <=> L-Fuconate. L-Fucono-1,5-lactone + H2O <=> L-Fuconate (R10689, EC 3.1.1.120). Catalysed by L-fucono-1,5-lactonase: SMDB11_4717.
L-Fuconate <=> 2-Dehydro-3-deoxy-L-fuconate. L-Fuconate <=> 2-Dehydro-3-deoxy-L-fuconate + H2O (R03688, EC 4.2.1.68). Catalysed by L-fuconate dehydratase: SMDB11_4716.
2-Dehydro-3-deoxy-L-fuconate <=> 2,4-Diketo-3-deoxy-L-fuconate. 2-Dehydro-3-deoxy-L-fuconate + NAD+ <=> 2,4-Diketo-3-deoxy-L-fuconate + NADH + H+ (R10690, EC 1.1.1.434). Catalysed by 2-dehydro-3-deoxy-L-fuconate 4-dehydrogenase: SMDB11_4714.
2,3,5-Trichlorodienelactone <=> 2,3,5-Trichloromaleylacetate. 2,3,5-Trichlorodienelactone + H2O <=> 2,3,5-Trichloromaleylacetate (R09136, EC 3.1.1.45). Catalysed by carboxymethylenebutenolidase: SMDB11_4340.
3-Chloro-2-methyldienelactone <=> 3-Chloro-2-methylmaleylacetate. 3-Chloro-2-methyldienelactone + H2O <=> 3-Chloro-2-methylmaleylacetate (R09220, EC 3.1.1.45). Catalysed by carboxymethylenebutenolidase: SMDB11_4340.
2-Chloro-5-methyl-cis-dienelactone <=> 2-Chloro-5-methylmaleylacetate. 2-Chloro-5-methyl-cis-dienelactone + H2O <=> 2-Chloro-5-methylmaleylacetate (R09222, EC 3.1.1.45). Catalysed by carboxymethylenebutenolidase: SMDB11_4340.
Ethanol <=> Acetaldehyde. Ethanol + Ubiquinone <=> Acetaldehyde + Ubiquinol (R09479, EC 1.1.5.5). Catalysed by alcohol dehydrogenase (quinone), cytochrome c subunit: SMDB11_1297, SMDB11_1409.
(R)-Lactate <=> Methylglyoxal. (R)-Lactate <=> Methylglyoxal + H2O (R09796, EC 4.2.1.130). Catalysed by D-lactate dehydratase / protein deglycase: SMDB11_2472.
1D-chiro-Inositol <=> 1-Keto-D-chiro-inositol. 1D-chiro-Inositol + NAD+ <=> 1-Keto-D-chiro-inositol + NADH + H+ (R09951, EC 1.1.1.369). Catalysed by myo-inositol 2-dehydrogenase / D-chiro-inositol 1-dehydrogenase: iolG.
1-Keto-D-chiro-inositol <=> 2,4,6/3,5-Pentahydroxycyclohexanone (R09952, EC 5.3.99.11). Catalysed by 2-keto-myo-inositol isomerase: SMDB11_3909.
Methanesulfonic acid <=> Sulfite. Methanesulfonic acid + Reduced FMN + Oxygen <=> FMN + Sulfite + H2O + Formaldehyde (R10206, EC 1.14.14.34, 1.14.14.5). Catalysed by FMN reductase: ssuE (SMDB11_1023); alkanesulfonate monooxygenase: ssuD (SMDB11_1021), SMDB11_2423.
beta-L-Fucopyranose <=> L-Fucono-1,5-lactone. beta-L-Fucopyranose + NADP+ <=> L-Fucono-1,5-lactone + NADPH + H+ (R13105, EC 1.1.1.435). Catalysed by L-fucose dehydrogenase: SMDB11_4718.
3,24-Dioxocholest-4-en-26-oyl-CoA <=> 3-Oxochol-4-en-24-oyl-CoA. 3,24-Dioxocholest-4-en-26-oyl-CoA + CoA <=> 3-Oxochol-4-en-24-oyl-CoA + Propanoyl-CoA (R13467, EC 2.3.1.16). Catalysed by acetyl-CoA acyltransferase: fadI, fadA.
3,22-Dioxochol-4-en-24-oyl-CoA <=> 3-Oxopregnene-20-carboxyl-CoA. 3,22-Dioxochol-4-en-24-oyl-CoA + CoA <=> 3-Oxopregnene-20-carboxyl-CoA + Acetyl-CoA (R13471, EC 2.3.1.16). Catalysed by acetyl-CoA acyltransferase: fadI, fadA.
3-[(3aS,4S,5R,7aS)-5-Hydroxy-7a-methyl-1-oxooctahydro-1H-inden-4-yl]-3-oxopropanoyl-CoA <=> (3aS,4S,5R,7aS)-5-Hydroxy-7a-methyl-1-oxooctahydro-1H-indene-4-carboxyl-CoA + Acetyl-CoA. 3-[(3aS,4S,5R,7aS)-5-Hydroxy-7a-methyl-1-oxooctahydro-1H-inden-4-yl]-3-oxopropanoyl-CoA + CoA <=> (3aS,4S,5R,7aS)-5-Hydroxy-7a-methyl-1-oxooctahydro-1H-indene-4-carboxyl-CoA + Acetyl-CoA (R13479, EC 2.3.1.16). Catalysed by acetyl-CoA acyltransferase: fadI, fadA.
9-Carboxy-6-methyl-3,7-dioxononanoyl-CoA <=> 7-Carboxy-4-methyl-5-oxoheptanoyl-CoA. 9-Carboxy-6-methyl-3,7-dioxononanoyl-CoA + CoA <=> 7-Carboxy-4-methyl-5-oxoheptanoyl-CoA + Acetyl-CoA (R13483, EC 2.3.1.16). Catalysed by acetyl-CoA acyltransferase: fadI, fadA.
Guanidine <=> Carboxyguanidine. ATP + Guanidine + HCO3- <=> ADP + Orthophosphate + Carboxyguanidine (R13626, EC 6.3.4.26). Catalysed by urea/guanidine carboxylase: SMDB11_0677.

Other genes on the map
SMDB11_2287: putative membrane transport protein [K02431; EC 5.1.3.29]
SMDB11_2562: trimethylamine N-oxide reductase I,cytochromeC-type subunit [K03532]
fdx (SMDB11_3013): [2Fe-2S] ferredoxin [K04755]
SMDB11_4645: putative monooxygenase [K17228; EC 1.14.14.35]

Name of this pathway: Microbial metabolism in diverse environments - Serratia marcescens subsp. marcescens Db11
KEGG pathway smac01120

Modules complete in this genome
Pentose phosphate pathway (Pentose phosphate cycle) (M00004)
Pentose phosphate pathway, oxidative phase, glucose-6P => ribulose-5P (M00006)
Pentose phosphate pathway, non-oxidative phase, fructose-6P => ribose-5P (M00007)
Entner-Doudoroff pathway, glucose-6P => glyceraldehyde-3P + pyruvate (M00008)
Assimilatory sulfate reduction, sulfate => H2S (M00176)
Dissimilatory nitrate reduction, nitrate => ammonia (M00530)
Nicotinate degradation, nicotinate => fumarate (M00622)
Phosphate acetyltransferase-acetate kinase pathway, acetyl-CoA => acetate (M00579)
CAM (Crassulacean acid metabolism), dark (M00168)
Phenylacetate degradation, phenylaxetate => acetyl-CoA/succinyl-CoA (M00878)
Methylcitrate cycle (M00982)

Related pathways
Glycolysis / Gluconeogenesis; Citrate cycle (TCA cycle); Pentose phosphate pathway; Fructose and mannose metabolism; Ascorbate and aldarate metabolism; Purine metabolism; Glycine, serine and threonine metabolism; Lysine biosynthesis; Lysine degradation; Tyrosine metabolism; Phenylalanine metabolism; Chlorocyclohexane and chlorobenzene degradation; Benzoate degradation; Fluorobenzoate degradation; Phosphonate and phosphinate metabolism; Inositol phosphate metabolism; Pyruvate metabolism; Toluene degradation; Chloroalkane and chloroalkene degradation; Naphthalene degradation; Aminobenzoate degradation; Glyoxylate and dicarboxylate metabolism; Nitrotoluene degradation; Styrene degradation; Methane metabolism; Carbon fixation by Calvin cycle; Other carbon fixation pathways; Vitamin B6 metabolism; Nicotinate and nicotinamide metabolism; Atrazine degradation; Pinene, camphor and geraniol degradation; Nitrogen metabolism; Sulfur metabolism; Caprolactam degradation; Steroid degradation
